One subsystem of SRR9205911.asm1 (Gibbons-Lab/2021_microbiome_course_data), a genome-scale metabolic model of an organism or community that the file does not name: 5 reactions and 5 genes.
The model file names no subsystems; reactions are grouped by the subsystem or pathway that their identifiers have in BiGG, VMH, KEGG or MetaCyc, so a group may be only a fragment of its pathway.

- L-Malate + NAD+ → CO2 + NADH + Pyruvate in the cytosol. Malic enzyme (NAD) (EC 1.1.1.38, 1.1.1.39), encoded by k141_61_40. Rhea 12653, 12654; KEGG R00214; MetaNetX MNXR101446.
- L-Malate + NADP+ → CO2 + NADPH + Pyruvate in the cytosol. Malic enzyme (NADP) (EC 1.1.1.40), encoded by k141_61_40. Rhea 18253, 18254; KEGG R00216; MetaNetX MNXR101443.
- H2O + Diphosphate → H+ + 2 Phosphate in the cytosol. Inorganic diphosphatase (EC 3.6.1.1), encoded by k141_43_46 or k141_52_166 or k141_55_63. Rhea 24576, 24577; KEGG R00004; MetaNetX MNXR100808.
- H2O + Inorganic triphosphate → H+ + Phosphate + Diphosphate in the cytosol. Inorganic triphosphatase (EC 3.6.1.25), encoded by k141_52_166. Rhea 14157, 14158; KEGG R00138; MetaNetX MNXR103069.
- ATP + Oxaloacetate → ADP + CO2 + Phosphoenolpyruvate in the cytosol. Phosphoenolpyruvate carboxykinase (EC 4.1.1.49), encoded by k141_57_154. Rhea 18617, 18618; KEGG R00341; MetaNetX MNXR103099.

Genes: k141_61_40, k141_43_46, k141_52_166, k141_55_63, k141_57_154

Subsystem: Anaplerotic Reactions